AGORA2 Clostridium sp SY8519: Nucleotide interconversion
Organism: Clostridium sp SY8519
43 reactions and 37 genes.

1. Adenylate Kinase (ADK1), EC 2.7.4.3
   AMP + ATP <-> 2 ADP  (cytosol)
   Genes: 1042156.4.1880_17.peg

2. adenylate kinase (dTTP) (ADK10)
   AMP + dTTP <-> ADP + dTDP  (cytosol)
   Genes: 1042156.4.1880_17.peg

3. Adentylate Kinase (GTP) (ADK3), EC 2.7.4.10, 2.7.4.4
   AMP + GTP <-> ADP + GDP  (cytosol)
   Genes: 1042156.4.1880_17.peg

4. Adenylate Cyclase (ADNCYC), EC 4.6.1.1
   ATP -> 3,5-cyclic AMP(1-) + Diphosphate  (cytosol)
   Genes: 1042156.7.peg.1558

5. ADPribose Diphosphatase (ADPRDP), EC 3.6.1.13
   ADPribose + H2O -> AMP + 2 H+ + alpha-D-Ribose 5-phosphate  (cytosol)
   Genes: 1042156.7.peg.2566 or 1042156.7.peg.957

6. Adenylosuccinate Synthase (ADSS), EC 6.3.4.4
   L-aspartate + GTP + IMP -> N6-(1,2-Dicarboxyethyl)-AMP + GDP + 2 H+ + phosphate  (cytosol)
   Genes: 1042156.4.263.peg

7. 3, 5-Bisphosphate Nucleotidase (BPNT), EC 3.1.3.7, 3.1.3.97
   H2O + adenosine 3,5-bismonophosphate(4-) -> AMP + phosphate  (cytosol)

8. CTP Synthase (NH3) (CTPS1), EC 6.3.4.2
   ATP + Ammonium + UTP -> ADP + CTP + 2 H+ + phosphate  (cytosol)
   Genes: 1042156.7.peg.383

9. adenylate kinase (CTP) (ADK5)
   AMP + CTP <-> ADP + CDP  (cytosol)
   Genes: 1042156.4.1880_17.peg

10. Cytidylate Kinase (CMP) (CYTK1), EC 2.7.4.14, 2.7.4.25
   ATP + CMP <-> ADP + CDP  (cytosol)
   Genes: 1042156.7.peg.911 or 1042156.7.peg.462 or 1042156.7.peg.336 or 1042156.7.peg.2453 or 1042156.7.peg.1615 or 1042156.7.peg.2606 or 1042156.7.peg.1871 or 1042156.7.peg.465

11. ribonucleoside-triphosphate reductase (CTP) (RNTR3), EC 1.17.4.2
   CTP + Reduced thioredoxin -> dCTP + H2O + Oxidized thioredoxin  (cytosol)
   Genes: 1042156.7.peg.1408 or 1042156.7.peg.537

12. adenylate kinase (dCTP) (ADK8)
   AMP + dCTP <-> ADP + dCDP  (cytosol)
   Genes: 1042156.4.1880_17.peg

13. Cytidylate Kinase (dCMP) (CYTK2), EC 2.7.4.13, 2.7.4.14, 2.7.4.25
   ATP + dCMP <-> ADP + dCDP  (cytosol)
   Genes: 1042156.7.peg.911 or 1042156.7.peg.462 or 1042156.7.peg.336 or 1042156.7.peg.2453 or 1042156.7.peg.1615 or 1042156.7.peg.2606 or 1042156.7.peg.1871 or 1042156.7.peg.465

14. ATPcytidine 5-Phosphotransferase (CYTDK1), EC 2.7.1.213, 2.7.1.48
   ATP + Cytidine -> ADP + CMP + H+  (cytosol)
   Genes: 1042156.7.peg.2590

15. cytidine kinase (GTP) (CYTDK2), EC 2.7.1.213, 2.7.1.48
   Cytidine + GTP -> CMP + GDP + H+  (cytosol)
   Genes: 1042156.7.peg.2590

16. ITPcytidine 5-phosphotransferase (CYTDK3), EC 2.7.4.14
   Cytidine + ITP(3-) -> CMP + H+ + IDP(3-)  (cytosol)
   Genes: 1042156.7.peg.911 or 1042156.7.peg.462 or 1042156.7.peg.336 or 1042156.7.peg.2453 or 1042156.7.peg.1615 or 1042156.7.peg.2606 or 1042156.7.peg.1871 or 1042156.7.peg.465

17. UTPcytidine 5-phosphotransferase (CYTDK4), EC 2.7.1.48
   Cytidine + UTP -> CMP + H+ + UDP  (cytosol)
   Genes: 1042156.7.peg.2590

18. Deoxyguanylate Kinase (dGMP:ATP) (DGK1), EC 2.7.4.12, 2.7.4.13, 2.7.4.8
   ATP + dGMP <-> ADP + dGDP  (cytosol)
   Genes: 1042156.7.peg.1204 or 1042156.7.peg.2418

19. adenylate kinase (dGTP) (ADK9)
   AMP + dGTP <-> ADP + dGDP  (cytosol)
   Genes: 1042156.4.1880_17.peg

20. Deoxyuridine Phosphorylase (DURIPP), EC 2.4.2.1, 2.4.2.2, 2.4.2.3, 2.4.2.4
   Deoxyuridine + phosphate <-> 2-Deoxy-D-ribose 1-phosphate + uracil  (cytosol)
   Genes: 1042156.7.peg.2587 or 1042156.7.peg.1120

21. IMP Dehydrogenase (IMPD), EC 1.1.1.205
   H2O + IMP + NAD+ -> H+ + NADH + Xanthosine 5-phosphate  (cytosol)
   Genes: 1042156.4.504_19.peg

22. GMP Synthase (GMPS2), EC 6.3.5.2
   ATP + L-glutamine + H2O + Xanthosine 5-phosphate -> AMP + L-glutamate + GMP + 2 H+ + Diphosphate  (cytosol)
   Genes: 1042156.4.566_17.peg

23. Guanylate Kinase (GMP:ATP) (GK1), EC 2.7.4.8
   ATP + GMP <-> ADP + GDP  (cytosol)
   Genes: 1042156.7.peg.1204 or 1042156.7.peg.2418

24. guanylate kinase (GMPdATP) (GK2), EC 2.7.4.8
   dATP + GMP <-> dADP + GDP  (cytosol)
   Genes: 1042156.7.peg.1204 or 1042156.7.peg.2418

25. adenylate kinase (dATP) (ADK7)
   AMP + dATP <-> ADP + dADP  (cytosol)
   Genes: 1042156.4.1880_17.peg

26. ATP:AMP Phosphotransferase Ec:2.7.4.11 (r0345)
   ATP + dAMP(2-) <-> ADP + dADP  (cytosol)
   Genes: 1042156.7.peg.1913

27. guanosine-3,5-bis(diphosphate) 3-diphosphatase (PPGPPDP), EC 3.1.7.2
   H2O + Guanosine 3,5-bis(diphosphate) -> GDP + Diphosphate  (cytosol)
   Genes: 1042156.7.peg.1415

28. Purine-Nucleoside Phosphorylase (Adenosine) (PUNP1), EC 2.4.2.1
   Adenosine + phosphate <-> Adenine + alpha-D-Ribose 1-phosphate  (cytosol)
   Genes: 1042156.7.peg.2587 or 1042156.7.peg.1120

29. adenine deaminase (ADD), EC 3.5.4.2
   Adenine + H2O + H+ -> Hypoxanthine + Ammonium  (cytosol)
   Genes: 1042156.7.peg.2150

30. hypoxanthine dehydrogenase (HXAND), EC 1.17.1.4
   H2O + Hypoxanthine + NAD+ -> H+ + NADH + Xanthine  (cytosol)
   Genes: 1042156.7.peg.423 or (1042156.7.peg.2021 or 1042156.7.peg.498 or 1042156.7.peg.409) or 1042156.7.peg.498

31. Purine-Nucleoside Phosphorylase (Xanthosine) (PUNP7), EC 2.4.2.-, 2.4.2.1
   phosphate + xanthosine <-> alpha-D-Ribose 1-phosphate + Xanthine  (cytosol)
   Genes: 1042156.7.peg.2587 or 1042156.7.peg.1120

32. ribonucleoside-triphosphate reductase (ATP) (RNTR1), EC 1.17.4.2
   ATP + Reduced thioredoxin -> dATP + H2O + Oxidized thioredoxin  (cytosol)
   Genes: 1042156.7.peg.1408 or 1042156.7.peg.537

33. ribonucleoside-triphosphate reductase (GTP) (RNTR2), EC 1.17.4.2
   GTP + Reduced thioredoxin -> dGTP + H2O + Oxidized thioredoxin  (cytosol)
   Genes: 1042156.7.peg.1408 or 1042156.7.peg.537

34. Nucleoside triphosphate tripolyhydrolase (NTPTP1), EC 3.1.5.1
   dGTP + H2O -> Deoxyguanosine + triphosphate(5-)  (cytosol)
   Genes: 1042156.7.peg.2594

35. adenylate kinase (Inorganic triphosphate) (ADK2), EC 2.7.4.3
   AMP + triphosphate(5-) <-> ADP + Diphosphate  (cytosol)
   Genes: 1042156.7.peg.1913

36. ribonucleoside-triphosphate reductase (UTP) (RNTR4), EC 1.17.4.2
   Reduced thioredoxin + UTP -> dUTP + H2O + Oxidized thioredoxin  (cytosol)
   Genes: 1042156.7.peg.1408 or 1042156.7.peg.537

37. adenylate kinase (dUTP) (ADK11)
   AMP + dUTP <-> ADP + dUDP  (cytosol)
   Genes: 1042156.4.1880_17.peg

38. ATP:dUMP Phosphotransferase (URIDK3), EC 3.2.1.18
   ATP + dUMP <-> ADP + dUDP  (cytosol)
   Genes: 1042156.7.peg.2479

39. Sulfate Adenylyltransferase (SADT), EC 2.7.7.4
   ATP + H+ + sulfate -> 5-adenylyl sulfate(2-) + Diphosphate  (cytosol)
   Genes: 1042156.4.1575_10.peg or 1042156.4.1576_9.peg or 1042156.4.1830_10.peg or 1042156.4.199_9.peg

40. Thymidylate Synthase (TMDS), EC 2.1.1.45
   dUMP + 5,10-Methylenetetrahydrofolate -> 7,8-Dihydrofolate + dTMP  (cytosol)
   Genes: 1042156.4.1713_20.peg

41. DTMP Kinase (DTMPK), EC 2.7.4.12, 2.7.4.13, 2.7.4.9
   ATP + dTMP -> ADP + dTDP  (cytosol)

42. UMP Kinase (UMPK), EC 2.7.4.14, 2.7.4.22, 2.7.4.4
   ATP + UMP <-> ADP + UDP  (cytosol)
   Genes: 1042156.7.peg.2479

43. Uridine triphosphate:AMP phosphotransferase (UTPATPT), EC 2.7.4.10
   AMP + UTP <-> ADP + UDP  (cytosol)
   Genes: 1042156.4.1880_17.peg